Metabolic pathways - Neisseria perflava (part 2 of 5)
KEGG pathway npf01100
Organism: Neisseria perflava (Prokaryotes > Bacteria > Betaproteobacteria > Neisseria)
Derived from the reference map by orthology, which does not show that the pathway is active here.

Methylcitrate cycle (module M00982, complete in this genome):
4) (Z)-But-2-ene-1,2,3-tricarboxylate <=> (2S,3R)-3-Hydroxybutane-1,2,3-tricarboxylate. (2S,3R)-3-Hydroxybutane-1,2,3-tricarboxylate <=> (Z)-But-2-ene-1,2,3-tricarboxylate + H2O (R04425, EC 4.2.1.99). Catalysed by aconitate hydratase 2 / 2-methylisocitrate dehydratase: acnB.
5) (2S,3R)-3-Hydroxybutane-1,2,3-tricarboxylate <=> Succinate. (2S,3R)-3-Hydroxybutane-1,2,3-tricarboxylate <=> Pyruvate + Succinate (R00409, EC 4.1.3.30). Catalysed by methylisocitrate lyase: prpB (LPB400_06935).
6) Succinate <=> Fumarate. Reaction R02164 (sdhA, LPB400_03990, sdhC, sdhD), as in step 8 of module M00009.
7) Fumarate <=> (S)-Malate. Reaction R01082 (LPB400_05820, fumC), as in step 9 of module M00009.
8) (S)-Malate <=> Oxaloacetate. Reaction R00342 (LPB400_06685), as in step 10 of module M00009. Alternatively: Reaction R00361 (LPB400_00660), as in step 10 of module M00009.

Deoxyribonucleotide biosynthesis, ADP/GDP/CDP/UDP => dATP/dGTP/dCTP/dUTP (module M00053, complete in this genome):
1) ADP <=> dADP. dADP + Thioredoxin disulfide + H2O <=> Thioredoxin + ADP (R02017, EC 1.17.4.1). Catalysed by ribonucleoside-diphosphate reductase alpha chain: nrdA (LPB400_06890); ribonucleoside-diphosphate reductase beta chain: nrdB (LPB400_06880).
2) dADP <=> dATP. ATP + dADP <=> ADP + dATP (R01137, EC 2.7.4.6). Catalysed by nucleoside-diphosphate kinase: ndk (LPB400_07890).
3) New starting compound: GDP <=> dGDP. dGDP + Thioredoxin disulfide + H2O <=> GDP + Thioredoxin (R02019, EC 1.17.4.1). Catalysed by ribonucleoside-diphosphate reductase alpha chain: nrdA; ribonucleoside-diphosphate reductase beta chain: nrdB.
4) dGDP <=> dGTP. ATP + dGDP <=> ADP + dGTP (R01857, EC 2.7.4.6). Catalysed by nucleoside-diphosphate kinase: ndk.
5) New starting compound: CDP <=> dCDP. dCDP + Thioredoxin disulfide + H2O <=> Thioredoxin + CDP (R02024, EC 1.17.4.1). Catalysed by ribonucleoside-diphosphate reductase alpha chain: nrdA; ribonucleoside-diphosphate reductase beta chain: nrdB.
6) dCDP <=> dCTP. ATP + dCDP <=> ADP + dCTP (R02326, EC 2.7.4.6). Catalysed by nucleoside-diphosphate kinase: ndk.
7) New starting compound: UDP <=> dUDP. dUDP + Thioredoxin disulfide + H2O <=> Thioredoxin + UDP (R02018, EC 1.17.4.1). Catalysed by ribonucleoside-diphosphate reductase alpha chain: nrdA; ribonucleoside-diphosphate reductase beta chain: nrdB.
8) dUDP <=> dUTP. ATP + dUDP <=> ADP + dUTP (R02331, EC 2.7.4.6). Catalysed by nucleoside-diphosphate kinase: ndk.

Ubiquinone biosynthesis, O2-independent, prokaryotes, chorismate (+ polyprenyl-PP) => ubiquinol (module M00989, complete in this genome):
1) Chorismate <=> 4-Hydroxybenzoate. 4-Hydroxybenzoate + Pyruvate <=> Chorismate (R01302, EC 4.1.3.40). Catalysed by chorismate lyase: LPB400_08890.
2) 4-Hydroxybenzoate + all-trans-Polyprenyl diphosphate <=> 4-Hydroxy-3-polyprenylbenzoate. all-trans-Polyprenyl diphosphate + 4-Hydroxybenzoate <=> 4-Hydroxy-3-polyprenylbenzoate + Diphosphate (R05000, EC 2.5.1.39). Catalysed by 4-hydroxybenzoate polyprenyltransferase: ubiA (LPB400_08885).
3) 4-Hydroxy-3-polyprenylbenzoate <=> 2-Polyprenylphenol. 2-Polyprenylphenol + CO2 <=> 4-Hydroxy-3-polyprenylbenzoate (R04985, EC 4.1.1.98). Catalysed by 4-hydroxy-3-polyprenylbenzoate decarboxylase: ubiD (LPB400_04495); flavin prenyltransferase: LPB400_02595.
4) 2-Polyprenylphenol <=> 2-Polyprenyl-6-hydroxyphenol. 2-Polyprenylphenol + Prephenate + Acceptor <=> 2-Polyprenyl-6-hydroxyphenol + Phenylpyruvate + CO2 + Reduced acceptor (R13439, EC 1.97.1.15). Catalysed by 2-(all-trans-polyprenyl)phenol 6-hydroxylase (prephenate) UbiU: LPB400_10055; 2-(all-trans-polyprenyl)phenol 6-hydroxylase (prephenate) UbiV: LPB400_10060.
5) 2-Polyprenyl-6-hydroxyphenol <=> 2-Polyprenyl-6-methoxyphenol. 2-Polyprenyl-6-hydroxyphenol + S-Adenosyl-L-methionine <=> 2-Polyprenyl-6-methoxyphenol + S-Adenosyl-L-homocysteine (R08769, EC 2.1.1.222). Catalysed by 2-polyprenyl-6-hydroxyphenyl methylase / 3-demethylubiquinone-9 3-methyltransferase: ubiG (LPB400_00025), ubiG (LPB400_10890).
6) 2-Polyprenyl-6-methoxyphenol <=> 2-Methoxy-6-all-trans-polyprenyl-1,4-benzoquinol. 2-Polyprenyl-6-methoxyphenol + Prephenate + Acceptor <=> 2-Methoxy-6-all-trans-polyprenyl-1,4-benzoquinol + Phenylpyruvate + CO2 + Reduced acceptor (R13440, EC 1.97.1.15). Catalysed by 2-(all-trans-polyprenyl)phenol 6-hydroxylase (prephenate) UbiU: LPB400_10055; 2-(all-trans-polyprenyl)phenol 6-hydroxylase (prephenate) UbiV: LPB400_10060.
7) 2-Methoxy-6-all-trans-polyprenyl-1,4-benzoquinol <=> 5-Methoxy-2-methyl-3-(all-trans-polyprenyl)benzene-1,4-diol. S-Adenosyl-L-methionine + 2-Methoxy-6-all-trans-polyprenyl-1,4-benzoquinol <=> S-Adenosyl-L-homocysteine + 5-Methoxy-2-methyl-3-(all-trans-polyprenyl)benzene-1,4-diol (R09737, EC 2.1.1.201). Catalysed by demethylmenaquinone methyltransferase / 2-methoxy-6-polyprenyl-1,4-benzoquinol methylase: ubiE (LPB400_06210).
8) 5-Methoxy-2-methyl-3-(all-trans-polyprenyl)benzene-1,4-diol <=> 3-Demethylubiquinol. 5-Methoxy-2-methyl-3-(all-trans-polyprenyl)benzene-1,4-diol + Prephenate + Acceptor <=> 3-Demethylubiquinol + Phenylpyruvate + CO2 + Reduced acceptor (R13441, EC 1.97.1.15). Catalysed by 2-(all-trans-polyprenyl)phenol 6-hydroxylase (prephenate) UbiU: LPB400_10055; 2-(all-trans-polyprenyl)phenol 6-hydroxylase (prephenate) UbiV: LPB400_10060.
9) 3-Demethylubiquinol <=> Ubiquinol. S-Adenosyl-L-methionine + 3-Demethylubiquinol <=> S-Adenosyl-L-homocysteine + Ubiquinol (R12657, EC 2.1.1.64). Catalysed by 2-polyprenyl-6-hydroxyphenyl methylase / 3-demethylubiquinone-9 3-methyltransferase: ubiG.

PreQ1 biosynthesis, GTP => 7-Aminomethyl-7-deazaguanine (module M00988, complete in this genome):
1) GTP <=> Formamidopyrimidine nucleoside triphosphate. Reaction R00428 (folE2), as in step 1 of module M00126.
2) Formamidopyrimidine nucleoside triphosphate <=> 2,5-Diaminopyrimidine nucleoside triphosphate. Reaction R05046 (folE2), as in step 2 of module M00126.
3) 2,5-Diaminopyrimidine nucleoside triphosphate <=> 2,5-Diamino-6-(5'-triphosphoryl-3',4'-trihydroxy-2'-oxopentyl)-amino-4-oxopyrimidine. Reaction R05048 (folE2), as in step 3 of module M00126.
4) 2,5-Diamino-6-(5'-triphosphoryl-3',4'-trihydroxy-2'-oxopentyl)-amino-4-oxopyrimidine <=> 7,8-Dihydroneopterin 3'-triphosphate. Reaction R04639 (folE2), as in step 4 of module M00126.
5) 7,8-Dihydroneopterin 3'-triphosphate <=> 6-Carboxy-5,6,7,8-tetrahydropterin. 7,8-Dihydroneopterin 3'-triphosphate + H2O <=> 6-Carboxy-5,6,7,8-tetrahydropterin + Acetaldehyde + Triphosphate (R09959, EC 4.1.2.50). Catalysed by 6-pyruvoyltetrahydropterin/6-carboxytetrahydropterin synthase: queD (LPB400_10425).
6) 6-Carboxy-5,6,7,8-tetrahydropterin <=> 7-Carboxy-7-carbaguanine. 6-Carboxy-5,6,7,8-tetrahydropterin <=> 7-Carboxy-7-carbaguanine + Ammonia (R10002, EC 4.3.99.3). Catalysed by 7-carboxy-7-deazaguanine synthase: LPB400_10435.
7) 7-Carboxy-7-carbaguanine <=> 7-Cyano-7-carbaguanine. 2 ATP + Ammonia + 7-Carboxy-7-carbaguanine <=> 2 AMP + 2 Diphosphate + 7-Cyano-7-carbaguanine (R09978, EC 6.3.4.20). Catalysed by 7-cyano-7-deazaguanine synthase: queC (LPB400_09990).
8) 7-Cyano-7-carbaguanine <=> 7-Aminomethyl-7-carbaguanine. 7-Aminomethyl-7-carbaguanine + 2 NADP+ <=> 7-Cyano-7-carbaguanine + 2 NADPH + 2 H+ (R07605, EC 1.7.1.13). Catalysed by 7-cyano-7-deazaguanine reductase: queF (LPB400_03570).

Shikimate pathway, phosphoenolpyruvate + erythrose-4P => chorismate (module M00022, complete in this genome):
1) Phosphoenolpyruvate + D-Erythrose 4-phosphate <=> 2-Dehydro-3-deoxy-D-arabino-heptonate 7-phosphate. Phosphoenolpyruvate + D-Erythrose 4-phosphate + H2O <=> 2-Dehydro-3-deoxy-D-arabino-heptonate 7-phosphate + Orthophosphate (R01826, EC 2.5.1.54). Catalysed by 3-deoxy-7-phosphoheptulonate synthase: aroG (LPB400_00320).
2) 2-Dehydro-3-deoxy-D-arabino-heptonate 7-phosphate <=> 3-Dehydroquinate. 2-Dehydro-3-deoxy-D-arabino-heptonate 7-phosphate <=> 3-Dehydroquinate + Orthophosphate (R03083, EC 4.2.3.4). Catalysed by 3-dehydroquinate synthase: aroB (LPB400_10605).
3) 3-Dehydroquinate <=> 3-Dehydroshikimate. 3-Dehydroquinate <=> 3-Dehydroshikimate + H2O (R03084, EC 4.2.1.10). Catalysed by 3-dehydroquinate dehydratase I: aroD (LPB400_06865).
4) 3-Dehydroshikimate <=> Shikimate. Shikimate + NADP+ <=> 3-Dehydroshikimate + NADPH + H+ (R02413, EC 1.1.1.25). Catalysed by shikimate dehydrogenase: aroE (LPB400_03600).
5) Shikimate <=> Shikimate 3-phosphate. ATP + Shikimate <=> ADP + Shikimate 3-phosphate (R02412, EC 2.7.1.71). Catalysed by shikimate kinase: LPB400_10610.
6) Shikimate 3-phosphate <=> 5-O-(1-Carboxyvinyl)-3-phosphoshikimate. Phosphoenolpyruvate + Shikimate 3-phosphate <=> Orthophosphate + 5-O-(1-Carboxyvinyl)-3-phosphoshikimate (R03460, EC 2.5.1.19). Catalysed by 3-phosphoshikimate 1-carboxyvinyltransferase: aroA (LPB400_06390).
7) 5-O-(1-Carboxyvinyl)-3-phosphoshikimate <=> Chorismate. 5-O-(1-Carboxyvinyl)-3-phosphoshikimate <=> Chorismate + Orthophosphate (R01714, EC 4.2.3.5). Catalysed by chorismate synthase: aroC (LPB400_09915).

De novo pyrimidine biosynthesis, glutamine (+ PRPP) => UMP (module M00051, complete in this genome):
1) L-Glutamine <=> Carbamoyl phosphate. 2 ATP + L-Glutamine + HCO3- + H2O <=> 2 ADP + Orthophosphate + L-Glutamate + Carbamoyl phosphate (R00575, EC 6.3.5.5). Catalysed by carbamoyl-phosphate synthase large subunit: carB (LPB400_03210), LPB400_10710; carbamoyl-phosphate synthase small subunit: carA (LPB400_03235).
2) Carbamoyl phosphate <=> N-Carbamoyl-L-aspartate. Carbamoyl phosphate + L-Aspartate <=> Orthophosphate + N-Carbamoyl-L-aspartate (R01397, EC 2.1.3.2). Catalysed by aspartate carbamoyltransferase catalytic subunit: pyrB (LPB400_01525); aspartate carbamoyltransferase regulatory subunit: pyrI (LPB400_01520).
3) N-Carbamoyl-L-aspartate <=> (S)-Dihydroorotate. (S)-Dihydroorotate + H2O <=> N-Carbamoyl-L-aspartate (R01993, EC 3.5.2.3). Catalysed by dihydroorotase: pyrC (LPB400_04890).
4) (S)-Dihydroorotate <=> Orotate. (S)-Dihydroorotate + Fumarate <=> Orotate + Succinate (R01867, EC 1.3.98.1). Catalysed by dihydroorotate dehydrogenase (fumarate): LPB400_06780. Alternatively: (S)-Dihydroorotate + Quinone <=> Orotate + Hydroquinone (R01868, EC 1.3.5.2). Catalysed by dihydroorotate dehydrogenase: LPB400_02235.
5) Orotate + 5-Phospho-alpha-D-ribose 1-diphosphate <=> Orotidine 5'-phosphate. Orotidine 5'-phosphate + Diphosphate <=> Orotate + 5-Phospho-alpha-D-ribose 1-diphosphate (R01870, EC 2.4.2.10). Catalysed by orotate phosphoribosyltransferase: pyrE (LPB400_00490).
6) Orotidine 5'-phosphate <=> UMP. Orotidine 5'-phosphate <=> UMP + CO2 (R00965, EC 4.1.1.23). Catalysed by orotidine-5'-phosphate decarboxylase: pyrF (LPB400_05355).

UDP-MurNAc biosynthesis, Fru-6P => UDP-MurNAc (module M00995, complete in this genome):
1) D-Fructose 6-phosphate <=> D-Glucosamine 6-phosphate. L-Glutamine + D-Fructose 6-phosphate <=> L-Glutamate + D-Glucosamine 6-phosphate (R00768, EC 2.6.1.16). Catalysed by glutamine---fructose-6-phosphate transaminase (isomerizing): glmS (LPB400_01615).
2) D-Glucosamine 6-phosphate <=> alpha-D-Glucosamine 1-phosphate. alpha-D-Glucosamine 1-phosphate <=> D-Glucosamine 6-phosphate (R02060, EC 5.4.2.10). Catalysed by phosphoglucosamine mutase: glmM (LPB400_09375).
3) alpha-D-Glucosamine 1-phosphate <=> N-Acetyl-alpha-D-glucosamine 1-phosphate. Acetyl-CoA + alpha-D-Glucosamine 1-phosphate <=> CoA + N-Acetyl-alpha-D-glucosamine 1-phosphate (R05332, EC 2.3.1.157). Catalysed by bifunctional UDP-N-acetylglucosamine pyrophosphorylase / glucosamine-1-phosphate N-acetyltransferase: glmU (LPB400_01620).
4) N-Acetyl-alpha-D-glucosamine 1-phosphate <=> UDP-N-acetyl-alpha-D-glucosamine. UTP + N-Acetyl-alpha-D-glucosamine 1-phosphate <=> Diphosphate + UDP-N-acetyl-alpha-D-glucosamine (R00416, EC 2.7.7.23). Catalysed by bifunctional UDP-N-acetylglucosamine pyrophosphorylase / glucosamine-1-phosphate N-acetyltransferase: glmU.
5) UDP-N-acetyl-alpha-D-glucosamine <=> UDP-N-acetyl-3-(1-carboxyvinyl)-D-glucosamine. Phosphoenolpyruvate + UDP-N-acetyl-alpha-D-glucosamine <=> UDP-N-acetyl-3-(1-carboxyvinyl)-D-glucosamine + Orthophosphate (R00660, EC 2.5.1.7). Catalysed by UDP-N-acetylglucosamine 1-carboxyvinyltransferase: murA (LPB400_01925).
6) UDP-N-acetyl-3-(1-carboxyvinyl)-D-glucosamine <=> UDP-N-acetylmuramate. UDP-N-acetylmuramate + NAD+ <=> UDP-N-acetyl-3-(1-carboxyvinyl)-D-glucosamine + NADH + H+ (R03191, EC 1.3.1.98). Catalysed by UDP-N-acetylmuramate dehydrogenase: murB (LPB400_06140). Alternatively: UDP-N-acetylmuramate + NADP+ <=> UDP-N-acetyl-3-(1-carboxyvinyl)-D-glucosamine + NADPH + H+ (R03192, EC 1.3.1.98). Catalysed by UDP-N-acetylmuramate dehydrogenase: murB.

Tryptophan biosynthesis, chorismate => tryptophan (module M00023, complete in this genome):
1) Chorismate <=> Anthranilate. Chorismate + Ammonia <=> Anthranilate + Pyruvate + H2O (R00985, EC 4.1.3.27). Catalysed by anthranilate synthase component I: trpE (LPB400_07970); anthranilate synthase component II: LPB400_08010. Alternatively: Chorismate + L-Glutamine <=> Anthranilate + Pyruvate + L-Glutamate (R00986, EC 4.1.3.27). Catalysed by anthranilate synthase component I: trpE; anthranilate synthase component II: LPB400_08010.
2) Anthranilate <=> N-(5-Phospho-D-ribosyl)anthranilate. N-(5-Phospho-D-ribosyl)anthranilate + Diphosphate <=> Anthranilate + 5-Phospho-alpha-D-ribose 1-diphosphate (R01073, EC 2.4.2.18). Catalysed by anthranilate phosphoribosyltransferase: trpD (LPB400_08015).
3) N-(5-Phospho-D-ribosyl)anthranilate <=> 1-(2-Carboxyphenylamino)-1-deoxy-D-ribulose 5-phosphate (R03509, EC 5.3.1.24). Catalysed by phosphoribosylanthranilate isomerase: LPB400_08925.
4) 1-(2-Carboxyphenylamino)-1-deoxy-D-ribulose 5-phosphate <=> Indoleglycerol phosphate. 1-(2-Carboxyphenylamino)-1-deoxy-D-ribulose 5-phosphate <=> Indoleglycerol phosphate + CO2 + H2O (R03508, EC 4.1.1.48). Catalysed by indole-3-glycerol phosphate synthase: trpC (LPB400_00655).
5) Indoleglycerol phosphate <=> L-Tryptophan. L-Serine + Indoleglycerol phosphate <=> L-Tryptophan + D-Glyceraldehyde 3-phosphate + H2O (R02722, EC 4.2.1.20). Catalysed by tryptophan synthase alpha chain: trpA (LPB400_04985); tryptophan synthase beta chain: trpB (LPB400_08910).

Glycolysis, core module involving three-carbon compounds (module M00002, complete in this genome):
1) Glycerone phosphate <=> D-Glyceraldehyde 3-phosphate. D-Glyceraldehyde 3-phosphate <=> Glycerone phosphate (R01015, EC 5.3.1.1). Catalysed by triosephosphate isomerase (TIM): tpiA (LPB400_02580).
2) D-Glyceraldehyde 3-phosphate <=> 3-Phospho-D-glyceroyl phosphate. D-Glyceraldehyde 3-phosphate + Orthophosphate + NAD+ <=> 3-Phospho-D-glyceroyl phosphate + NADH + H+ (R01061, EC 1.2.1.12). Catalysed by glyceraldehyde 3-phosphate dehydrogenase (phosphorylating): gap (LPB400_01815), gap (LPB400_02725).
3) 3-Phospho-D-glyceroyl phosphate <=> 3-Phospho-D-glycerate. ATP + 3-Phospho-D-glycerate <=> ADP + 3-Phospho-D-glyceroyl phosphate (R01512, EC 2.7.2.3). Catalysed by phosphoglycerate kinase: LPB400_01600.
4) 3-Phospho-D-glycerate <=> 2-Phospho-D-glycerate. 2-Phospho-D-glycerate <=> 3-Phospho-D-glycerate (R01518, EC 5.4.2.11). Catalysed by 2,3-bisphosphoglycerate-dependent phosphoglycerate mutase: LPB400_03350.
5) 2-Phospho-D-glycerate <=> Phosphoenolpyruvate. 2-Phospho-D-glycerate <=> Phosphoenolpyruvate + H2O (R00658, EC 4.2.1.11). Catalysed by enolase 1/2/3: eno (LPB400_05775).
6) Phosphoenolpyruvate <=> Pyruvate. ATP + Pyruvate <=> ADP + Phosphoenolpyruvate (R00200, EC 2.7.1.40). Catalysed by pyruvate kinase: pyk (LPB400_01500).

Threonine biosynthesis, aspartate => homoserine => threonine (module M00018, complete in this genome):
1) L-Aspartate <=> 4-Phospho-L-aspartate. Reaction R00480 (LPB400_04120), as in step 1 of module M00016.
2) 4-Phospho-L-aspartate <=> L-Aspartate 4-semialdehyde. Reaction R02291 (asd), as in step 2 of module M00016.
3) L-Aspartate 4-semialdehyde <=> L-Homoserine. L-Homoserine + NAD+ <=> L-Aspartate 4-semialdehyde + NADH + H+ (R01773, EC 1.1.1.3). Catalysed by homoserine dehydrogenase: LPB400_06985. Alternatively: L-Homoserine + NADP+ <=> L-Aspartate 4-semialdehyde + NADPH + H+ (R01775, EC 1.1.1.3). Catalysed by homoserine dehydrogenase: LPB400_06985.
4) L-Homoserine <=> O-Phospho-L-homoserine. ATP + L-Homoserine <=> ADP + O-Phospho-L-homoserine (R01771, EC 2.7.1.39). Catalysed by homoserine kinase type II: thrB (LPB400_03750).
5) O-Phospho-L-homoserine <=> L-Threonine. O-Phospho-L-homoserine + H2O <=> L-Threonine + Orthophosphate (R01466, EC 4.2.3.1). Catalysed by threonine synthase: thrC (LPB400_06065).

Pyrimidine deoxyribonucleotide biosynthesis, UDP => dTTP (module M00938, complete in this genome):
1) UDP <=> dUDP. Reaction R02018 (nrdA, nrdB), as in step 7 of module M00053.
2) dUDP <=> dUTP. Reaction R02331 (ndk), as in step 8 of module M00053.
3) dUTP <=> dUMP. dUTP + H2O <=> dUMP + Diphosphate (R02100, EC 3.6.1.23). Catalysed by dUTP diphosphatase: dut (LPB400_06740).
4) dUMP <=> dTMP. dUMP + 5,10-Methylenetetrahydrofolate <=> Dihydrofolate + dTMP (R02101, EC 2.1.1.45). Catalysed by thymidylate synthase: LPB400_04620.
5) dTMP <=> dTDP. ATP + dTMP <=> ADP + dTDP (R02094, EC 2.7.4.9). Catalysed by dTMP kinase: tmk (LPB400_08670).
6) dTDP <=> dTTP. ATP + dTDP <=> ADP + dTTP (R02093, EC 2.7.4.6). Catalysed by nucleoside-diphosphate kinase: ndk.

Ornithine biosynthesis, glutamate => ornithine (module M00028, complete in this genome):
1) L-Glutamate <=> N-Acetyl-L-glutamate. Acetyl-CoA + L-Glutamate <=> CoA + N-Acetyl-L-glutamate (R00259, EC 2.3.1.1). Catalysed by glutamate N-acetyltransferase / amino-acid N-acetyltransferase: argJ (LPB400_10345); amino-acid N-acetyltransferase: argA (LPB400_00480).
2) N-Acetyl-L-glutamate <=> N-Acetyl-L-glutamate 5-phosphate. ATP + N-Acetyl-L-glutamate <=> ADP + N-Acetyl-L-glutamate 5-phosphate (R02649, EC 2.7.2.8). Catalysed by acetylglutamate kinase: argB (LPB400_05780).
3) N-Acetyl-L-glutamate 5-phosphate <=> N-Acetyl-L-glutamate 5-semialdehyde. N-Acetyl-L-glutamate 5-semialdehyde + Orthophosphate + NADP+ <=> N-Acetyl-L-glutamate 5-phosphate + NADPH + H+ (R03443, EC 1.2.1.38). Catalysed by N-acetyl-gamma-glutamyl-phosphate reductase: argC (LPB400_03385).
4) N-Acetyl-L-glutamate 5-semialdehyde <=> N-Acetylornithine. N-Acetylornithine + 2-Oxoglutarate <=> N-Acetyl-L-glutamate 5-semialdehyde + L-Glutamate (R02283, EC 2.6.1.11). Catalysed by acetylornithine/N-succinyldiaminopimelate aminotransferase: LPB400_06785.
5) N-Acetylornithine <=> L-Ornithine. N-Acetylornithine + L-Glutamate <=> L-Ornithine + N-Acetyl-L-glutamate (R02282, EC 2.3.1.35). Catalysed by glutamate N-acetyltransferase / amino-acid N-acetyltransferase: argJ.

Guanine ribonucleotide biosynthesis, IMP => GDP,GTP (module M00050, complete in this genome):
1) IMP <=> Xanthosine 5'-phosphate. IMP + NAD+ + H2O <=> Xanthosine 5'-phosphate + NADH + H+ (R01130, EC 1.1.1.205). Catalysed by IMP dehydrogenase: guaB (LPB400_08125).
2) Xanthosine 5'-phosphate <=> GMP. ATP + Xanthosine 5'-phosphate + Ammonia <=> AMP + Diphosphate + GMP (R01230, EC 6.3.5.2). Catalysed by GMP synthase (glutamine-hydrolysing): guaA (LPB400_06750). Alternatively: ATP + Xanthosine 5'-phosphate + L-Glutamine + H2O <=> AMP + Diphosphate + GMP + L-Glutamate (R01231, EC 6.3.5.2). Catalysed by GMP synthase (glutamine-hydrolysing): guaA.
3) GMP <=> GDP. ATP + GMP <=> ADP + GDP (R00332, EC 2.7.4.8). Catalysed by guanylate kinase: gmk (LPB400_04540).
4) GDP <=> GTP. ATP + GDP <=> ADP + GTP (R00330, EC 2.7.4.6). Catalysed by nucleoside-diphosphate kinase: ndk.

Pyrimidine ribonucleotide biosynthesis, UMP => UDP/UTP,CDP/CTP (module M00052, complete in this genome):
1) UMP <=> UDP. ATP + UMP <=> ADP + UDP (R00158, EC 2.7.4.22). Catalysed by uridylate kinase: pyrH (LPB400_00500).
2) UDP <=> UTP. ATP + UDP <=> ADP + UTP (R00156, EC 2.7.4.6). Catalysed by nucleoside-diphosphate kinase: ndk.
3) UTP <=> CTP. ATP + UTP + Ammonia <=> ADP + Orthophosphate + CTP (R00571, EC 6.3.4.2). Catalysed by CTP synthase: LPB400_04865. Alternatively: ATP + UTP + L-Glutamine + H2O <=> ADP + Orthophosphate + CTP + L-Glutamate (R00573, EC 6.3.4.2). Catalysed by CTP synthase: LPB400_04865.
4) CTP <=> CDP. ATP + CDP <=> ADP + CTP (R00570, EC 2.7.4.6). Catalysed by nucleoside-diphosphate kinase: ndk.

ADP-LDmanHep biosynthesis, sedoheptulose-7P => ADP-LDmanHep (module M00064, complete in this genome):
1) Sedoheptulose 7-phosphate <=> D-glycero-beta-D-manno-Heptose 7-phosphate (R05645, EC 5.3.1.28). Catalysed by D-sedoheptulose 7-phosphate isomerase: LPB400_00570.
2) D-glycero-beta-D-manno-Heptose 7-phosphate <=> D-glycero-beta-D-manno-Heptose 1,7-bisphosphate. ATP + D-glycero-beta-D-manno-Heptose 7-phosphate <=> ADP + D-glycero-beta-D-manno-Heptose 1,7-bisphosphate (R05646, EC 2.7.1.167). Catalysed by D-glycero-beta-D-manno-heptose-7-phosphate kinase: rfaE1 (LPB400_05365).
3) D-glycero-beta-D-manno-Heptose 1,7-bisphosphate <=> D-glycero-beta-D-manno-Heptose 1-phosphate. D-glycero-beta-D-manno-Heptose 1,7-bisphosphate + H2O <=> D-glycero-beta-D-manno-Heptose 1-phosphate + Orthophosphate (R05647, EC 3.1.3.82). Catalysed by D-glycero-D-manno-heptose 1,7-bisphosphate phosphatase: gmhB (LPB400_00290).
4) D-glycero-beta-D-manno-Heptose 1-phosphate <=> ADP-D-glycero-beta-D-manno-heptose. ATP + D-glycero-beta-D-manno-Heptose 1-phosphate <=> Diphosphate + ADP-D-glycero-beta-D-manno-heptose (R05644, EC 2.7.7.70). Catalysed by D-glycero-beta-D-manno-heptose 1-phosphate adenylyltransferase: rfaE2 (LPB400_00245).
5) ADP-D-glycero-beta-D-manno-heptose <=> ADP-L-glycero-beta-D-manno-heptose (R05176, EC 5.1.3.20). Catalysed by ADP-L-glycero-D-manno-heptose 6-epimerase: rfaD (LPB400_05370).

NAD biosynthesis, aspartate => quinolinate => NAD (module M00115, complete in this genome):
1) L-Aspartate <=> Iminoaspartate. L-Aspartate + Oxygen <=> Iminoaspartate + Hydrogen peroxide (R00481, EC 1.4.3.16). Catalysed by L-aspartate oxidase: nadB (LPB400_07080).
2) Iminoaspartate <=> Quinolinate. Quinolinate + 2 H2O + Orthophosphate <=> Iminoaspartate + Glycerone phosphate (R04292, EC 2.5.1.72). Catalysed by quinolinate synthase: nadA (LPB400_07075).
3) Quinolinate <=> Nicotinate D-ribonucleotide. Nicotinate D-ribonucleotide + Diphosphate + CO2 <=> Quinolinate + 5-Phospho-alpha-D-ribose 1-diphosphate (R03348, EC 2.4.2.19). Catalysed by nicotinate-nucleotide pyrophosphorylase (carboxylating): nadC (LPB400_07055).
4) Nicotinate D-ribonucleotide <=> Deamino-NAD+. ATP + Nicotinate D-ribonucleotide <=> Diphosphate + Deamino-NAD+ (R03005, EC 2.7.7.18). Catalysed by nicotinate-nucleotide adenylyltransferase: nadD (LPB400_00705).
5) Deamino-NAD+ <=> NAD+. ATP + Deamino-NAD+ + Ammonia <=> AMP + Diphosphate + NAD+ (R00189, EC 6.3.1.5). Catalysed by NAD+ synthase: nadE (LPB400_08240).

Coenzyme A biosynthesis, pantothenate => CoA (module M00120, complete in this genome):
1) Pantothenate <=> D-4'-Phosphopantothenate. ATP + Pantothenate <=> ADP + D-4'-Phosphopantothenate (R03018, EC 2.7.1.33). Catalysed by biotin---[acetyl-CoA-carboxylase] ligase / type III pantothenate kinase: LPB400_00240.
2) D-4'-Phosphopantothenate <=> (R)-4'-Phosphopantothenoyl-L-cysteine. CTP + D-4'-Phosphopantothenate + L-Cysteine <=> CMP + Diphosphate + (R)-4'-Phosphopantothenoyl-L-cysteine (R04231, EC 6.3.2.5). Catalysed by phosphopantothenoylcysteine decarboxylase / phosphopantothenate---cysteine ligase: coaBC (LPB400_09510).
3) (R)-4'-Phosphopantothenoyl-L-cysteine <=> Pantetheine 4'-phosphate. (R)-4'-Phosphopantothenoyl-L-cysteine <=> Pantetheine 4'-phosphate + CO2 (R03269, EC 4.1.1.36). Catalysed by phosphopantothenoylcysteine decarboxylase / phosphopantothenate---cysteine ligase: coaBC.
4) Pantetheine 4'-phosphate <=> Dephospho-CoA. ATP + Pantetheine 4'-phosphate <=> Diphosphate + Dephospho-CoA (R03035, EC 2.7.7.3). Catalysed by pantetheine-phosphate adenylyltransferase: coaD (LPB400_02820).
5) Dephospho-CoA <=> CoA. ATP + Dephospho-CoA <=> ADP + CoA (R00130, EC 2.7.1.24). Catalysed by dephospho-CoA kinase: coaE (LPB400_03180).

Adenine ribonucleotide biosynthesis, IMP => ADP,ATP (module M00049, complete in this genome):
1) IMP <=> N6-(1,2-Dicarboxyethyl)-AMP. GTP + IMP + L-Aspartate <=> GDP + Orthophosphate + N6-(1,2-Dicarboxyethyl)-AMP (R01135, EC 6.3.4.4). Catalysed by adenylosuccinate synthase: LPB400_06360.
2) N6-(1,2-Dicarboxyethyl)-AMP <=> AMP. N6-(1,2-Dicarboxyethyl)-AMP <=> Fumarate + AMP (R01083, EC 4.3.2.2). Catalysed by adenylosuccinate lyase: purB.
3) AMP <=> ADP. ATP + AMP <=> 2 ADP (R00127, EC 2.7.4.3). Catalysed by adenylate kinase: adk (LPB400_05350).
4) ADP <=> ATP. ATP + NDP <=> ADP + Nucleoside triphosphate (R00331, EC 2.7.4.6). Catalysed by nucleoside-diphosphate kinase: ndk.

CMP-KDO biosynthesis, ribulose-5P => CMP-KDO (module M00063, complete in this genome):
1) D-Ribulose 5-phosphate <=> D-Arabinose 5-phosphate. D-Arabinose 5-phosphate <=> D-Ribulose 5-phosphate (R01530, EC 5.3.1.13). Catalysed by arabinose-5-phosphate isomerase: LPB400_03260.
2) D-Arabinose 5-phosphate <=> 3-Deoxy-D-manno-octulosonate 8-phosphate. 3-Deoxy-D-manno-octulosonate 8-phosphate + Orthophosphate <=> Phosphoenolpyruvate + D-Arabinose 5-phosphate + H2O (R03254, EC 2.5.1.55). Catalysed by 2-dehydro-3-deoxyphosphooctonate aldolase (KDO 8-P synthase): kdsA (LPB400_07995).
3) 3-Deoxy-D-manno-octulosonate 8-phosphate <=> 3-Deoxy-D-manno-octulosonate. 3-Deoxy-D-manno-octulosonate 8-phosphate + H2O <=> 3-Deoxy-D-manno-octulosonate + Orthophosphate (R03350, EC 3.1.3.45). Catalysed by 3-deoxy-D-manno-octulosonate 8-phosphate phosphatase (KDO 8-P phosphatase): LPB400_03265.
4) 3-Deoxy-D-manno-octulosonate <=> CMP-3-deoxy-D-manno-octulosonate. CTP + 3-Deoxy-D-manno-octulosonate <=> Diphosphate + CMP-3-deoxy-D-manno-octulosonate (R03351, EC 2.7.7.38). Catalysed by 3-deoxy-manno-octulosonate cytidylyltransferase (CMP-KDO synthetase): kdsB (LPB400_05340).

C1-unit interconversion, prokaryotes (module M00140, complete in this genome):
1) Tetrahydrofolate <=> 5,10-Methylenetetrahydrofolate. 5,10-Methylenetetrahydrofolate + Glycine + H2O <=> Tetrahydrofolate + L-Serine (R00945, EC 2.1.2.1). Catalysed by glycine hydroxymethyltransferase: LPB400_05955.
2) 5,10-Methylenetetrahydrofolate <=> 5,10-Methenyltetrahydrofolate. 5,10-Methylenetetrahydrofolate + NADP+ <=> 5,10-Methenyltetrahydrofolate + NADPH (R01220, EC 1.5.1.5). Catalysed by methylenetetrahydrofolate dehydrogenase (NADP+) / methenyltetrahydrofolate cyclohydrolase: folD (LPB400_00265).
3) 5,10-Methenyltetrahydrofolate <=> 10-Formyltetrahydrofolate. 5,10-Methenyltetrahydrofolate + H2O <=> 10-Formyltetrahydrofolate + H+ (R01655, EC 3.5.4.9). Catalysed by methylenetetrahydrofolate dehydrogenase (NADP+) / methenyltetrahydrofolate cyclohydrolase: folD.
4) 10-Formyltetrahydrofolate <=> Tetrahydrofolate. Tetrahydrofolate + Formate + ATP <=> ADP + Orthophosphate + 10-Formyltetrahydrofolate (R00943, EC 6.3.4.3). Catalysed by formate--tetrahydrofolate ligase: LPB400_03465.

Entner-Doudoroff pathway, glucose-6P => glyceraldehyde-3P + pyruvate (module M00008, complete in this genome):
1) beta-D-Glucose 6-phosphate <=> D-Glucono-1,5-lactone 6-phosphate. Reaction R02736 (zwf), as in step 1 of module M00004.
2) D-Glucono-1,5-lactone 6-phosphate <=> 6-Phospho-D-gluconate. Reaction R02035 (pgl), as in step 2 of module M00004.
3) 6-Phospho-D-gluconate <=> 2-Dehydro-3-deoxy-6-phospho-D-gluconate. 6-Phospho-D-gluconate <=> 2-Dehydro-3-deoxy-6-phospho-D-gluconate + H2O (R02036, EC 4.2.1.12). Catalysed by phosphogluconate dehydratase: edd (LPB400_04320).
4) 2-Dehydro-3-deoxy-6-phospho-D-gluconate <=> D-Glyceraldehyde 3-phosphate + Pyruvate (R05605, EC 4.1.2.14). Catalysed by 2-dehydro-3-deoxyphosphogluconate aldolase / (4S)-4-hydroxy-2-oxoglutarate aldolase: LPB400_04315.

Glycine cleavage system (module M00621, complete in this genome):
1) Glycine + Lipoylprotein <=> [Protein]-S8-aminomethyldihydrolipoyllysine + CO2 (R03425, EC 1.4.4.2). Catalysed by glycine cleavage system P protein (glycine dehydrogenase): gcvP (LPB400_10315).
2) [Protein]-S8-aminomethyldihydrolipoyllysine + Tetrahydrofolate <=> Dihydrolipoylprotein + 5,10-Methylenetetrahydrofolate + Ammonia (R04125, EC 2.1.2.10). Catalysed by glycine cleavage system T protein (aminomethyltransferase): gcvT (LPB400_10330).
3) Dihydrolipoylprotein <=> Lipoylprotein. Dihydrolipoylprotein + NAD+ <=> Lipoylprotein + NADH + H+ (R03815, EC 1.8.1.4). Catalysed by dihydrolipoyl dehydrogenase: lpdA, LPB400_08570.
4) From the substrate of step 2: Glycine + Tetrahydrofolate <=> Ammonia + 5,10-Methylenetetrahydrofolate. Glycine + Tetrahydrofolate + NAD+ <=> 5,10-Methylenetetrahydrofolate + Ammonia + CO2 + NADH + H+ (R01221, EC 1.4.1.27). Catalysed by glycine cleavage system P protein (glycine dehydrogenase): gcvP; dihydrolipoyl dehydrogenase: lpdA, LPB400_08570; glycine cleavage system T protein (aminomethyltransferase): gcvT; glycine cleavage system H protein: gcvH (LPB400_10325).

Leucine biosynthesis, 2-oxoisovalerate => 2-oxoisocaproate (module M00432, complete in this genome):
1) 3-Methyl-2-oxobutanoic acid + Acetyl-CoA <=> alpha-Isopropylmalate. alpha-Isopropylmalate + CoA <=> Acetyl-CoA + 3-Methyl-2-oxobutanoic acid + H2O (R01213, EC 2.3.3.13). Catalysed by 2-isopropylmalate synthase: LPB400_06630.
2) alpha-Isopropylmalate => (2R,3S)-3-Isopropylmalate. alpha-Isopropylmalate <=> 2-Isopropylmaleate + H2O (R03968, EC 4.2.1.33). Catalysed by 3-isopropylmalate/(R)-2-methylmalate dehydratase large subunit: leuC (LPB400_06835); 3-isopropylmalate/(R)-2-methylmalate dehydratase small subunit: leuD (LPB400_06820). Then: (2R,3S)-3-Isopropylmalate <=> 2-Isopropylmaleate + H2O (R04001, EC 4.2.1.33). Catalysed by 3-isopropylmalate/(R)-2-methylmalate dehydratase large subunit: leuC; 3-isopropylmalate/(R)-2-methylmalate dehydratase small subunit: leuD.
3) (2R,3S)-3-Isopropylmalate <=> 4-Methyl-2-oxopentanoate. (2R,3S)-3-Isopropylmalate + NAD+ <=> (2S)-2-Isopropyl-3-oxosuccinate + NADH + H+ (R04426, EC 1.1.1.85). Catalysed by 3-isopropylmalate dehydrogenase: leuB (LPB400_06805). Then: 4-Methyl-2-oxopentanoate + CO2 <=> (2S)-2-Isopropyl-3-oxosuccinate (R01652). Non-enzymatic.

Fatty acid biosynthesis, initiation (module M00082, complete in this genome):
1) Acetyl-CoA <=> Malonyl-CoA. ATP + Acetyl-CoA + HCO3- <=> ADP + Orthophosphate + Malonyl-CoA (R00742, EC 6.4.1.2). Catalysed by acetyl-CoA carboxylase, biotin carboxylase subunit: accC (LPB400_00130); acetyl-CoA carboxylase carboxyl transferase subunit alpha: LPB400_07625; acetyl-CoA carboxylase carboxyl transferase subunit beta: accD (LPB400_04990); acetyl-CoA carboxylase biotin carboxyl carrier protein: accB (LPB400_00120).
2) Malonyl-CoA <=> Malonyl-[acyl-carrier protein]. Malonyl-CoA + Acyl-carrier protein <=> CoA + Malonyl-[acyl-carrier protein] (R01626, EC 2.3.1.39). Catalysed by [acyl-carrier-protein] S-malonyltransferase: fabD (LPB400_10520).
3) From the substrate of step 1: Acetyl-CoA <=> Acetyl-[acyl-carrier protein]. Reaction R01624. No gene is listed for this step.
4) Acetyl-[acyl-carrier protein] + Malonyl-[acyl-carrier protein] <=> Acetoacetyl-[acp]. Reaction R04355 (LPB400_02900, LPB400_08845, fabF, LPB400_06315), as in step 1 of module M00083.
* Alternative to steps 3-4: Acetyl-CoA + Malonyl-[acyl-carrier protein] <=> Acetoacetyl-[acp]. Acetyl-CoA + Malonyl-[acyl-carrier protein] <=> Acetoacetyl-[acp] + CoA + CO2 (R10707, EC 2.3.1.180). Catalysed by 3-oxoacyl-[acyl-carrier-protein] synthase III: LPB400_02795, LPB400_10510.

dTDP-L-Rha biosynthesis, Glc-1P => dTDP-L-Rha (module M00793, complete in this genome):
1) D-Glucose 1-phosphate <=> dTDP-glucose. dTTP + D-Glucose 1-phosphate <=> Diphosphate + dTDP-glucose (R02328, EC 2.7.7.24). Catalysed by glucose-1-phosphate thymidylyltransferase: rfbA (LPB400_02340).
2) dTDP-glucose <=> dTDP-4-oxo-6-deoxy-D-glucose. dTDP-glucose <=> dTDP-4-oxo-6-deoxy-D-glucose + H2O (R06513, EC 4.2.1.46). Catalysed by dTDP-glucose 4,6-dehydratase: rffG (LPB400_02345).
3) dTDP-4-oxo-6-deoxy-D-glucose <=> dTDP-4-dehydro-beta-L-rhamnose (R06514, EC 5.1.3.13). Catalysed by dTDP-4-dehydrorhamnose 3,5-epimerase: rfbC (LPB400_02335).
4) dTDP-4-dehydro-beta-L-rhamnose <=> dTDP-L-rhamnose. dTDP-L-rhamnose + NADP+ <=> dTDP-4-dehydro-beta-L-rhamnose + NADPH + H+ (R02777, EC 1.1.1.133). Catalysed by dTDP-4-dehydrorhamnose reductase: rfbD (LPB400_07755).

Lipoic acid biosynthesis, plants and bacteria, octanoyl-ACP => dihydrolipoyl-E2/H (module M00881, complete in this genome):
1) Octanoyl-[acp] <=> [Lipoyl-carrier protein E2]-N6-octanoyl-L-lysine. Octanoyl-[acp] + Lipoyl-carrier protein E2 <=> [Lipoyl-carrier protein E2]-N6-octanoyl-L-lysine + Acyl-carrier protein (R12427, EC 2.3.1.181). Catalysed by lipoyl(octanoyl) transferase: lipB (LPB400_07530).
2) [Lipoyl-carrier protein E2]-N6-octanoyl-L-lysine <=> Enzyme N6-(dihydrolipoyl)lysine. [Lipoyl-carrier protein E2]-N6-octanoyl-L-lysine + [Fe-S] cluster scaffold protein carrying a [4Fe-4S]2+ cluster + 2 S-Adenosyl-L-methionine + 2 Reduced [2Fe-2S] ferredoxin + 8 H+ <=> Enzyme N6-(dihydrolipoyl)lysine + [Fe-S] cluster scaffold protein + 2 Hydrogen sulfide + 4 Fe2+ + 2 L-Methionine + 2 5'-Deoxyadenosine + 2 Oxidized [2Fe-2S] ferredoxin (R12423, EC 2.8.1.8). Catalysed by lipoyl synthase: lipA (LPB400_07535).
3) From the substrate of step 1: Octanoyl-[acp] <=> [Glycine cleavage system H]-N6-octanoyl-L-lysine. Octanoyl-[acp] + Glycine cleavage system H <=> [Glycine cleavage system H]-N6-octanoyl-L-lysine + Acyl-carrier protein (R12428, EC 2.3.1.181). Catalysed by lipoyl(octanoyl) transferase: lipB.
4) [Glycine cleavage system H]-N6-octanoyl-L-lysine <=> Dihydrolipoylprotein. [Glycine cleavage system H]-N6-octanoyl-L-lysine + [Fe-S] cluster scaffold protein carrying a [4Fe-4S]2+ cluster + 2 S-Adenosyl-L-methionine + 2 Reduced [2Fe-2S] ferredoxin + 8 H+ <=> Dihydrolipoylprotein + [Fe-S] cluster scaffold protein + 2 Hydrogen sulfide + 4 Fe2+ + 2 L-Methionine + 2 5'-Deoxyadenosine + 2 Oxidized [2Fe-2S] ferredoxin (R12424, EC 2.8.1.8). Catalysed by lipoyl synthase: lipA.

UDP-MurNAc biosynthesis, anhMurNAc => UDP-MurNAc (module M00996, complete in this genome):
1) 1,6-Anhydro-N-acetyl-beta-muramate <=> N-Acetylmuramic acid 6-phosphate. ATP + 1,6-Anhydro-N-acetyl-beta-muramate + H2O <=> ADP + N-Acetylmuramic acid 6-phosphate (R12755, EC 2.7.1.170). Catalysed by anhydro-N-acetylmuramic acid kinase: LPB400_09935.
2) N-Acetylmuramic acid 6-phosphate <=> N-Acetylmuramate. N-Acetylmuramic acid 6-phosphate + H2O <=> N-Acetylmuramate + Orthophosphate (R11785, EC 3.1.3.105). Catalysed by N-acetyl-D-muramate 6-phosphate phosphatase: LPB400_09355.
3) N-Acetylmuramate <=> N-Acetylmuramic acid alpha-1-phosphate. N-Acetylmuramate + ATP <=> N-Acetylmuramic acid alpha-1-phosphate + ADP (R11024, EC 2.7.1.221). Catalysed by N-acetylmuramate 1-kinase: LPB400_00535.
4) N-Acetylmuramic acid alpha-1-phosphate <=> UDP-N-acetylmuramate. N-Acetylmuramic acid alpha-1-phosphate + UTP <=> UDP-N-acetylmuramate + Diphosphate (R11025, EC 2.7.7.99). Catalysed by N-acetyl-alpha-D-muramate 1-phosphate uridylyltransferase: LPB400_10795.

Phenylalanine biosynthesis, chorismate => phenylpyruvate => phenylalanine (module M00024, complete in this genome):
1) Chorismate <=> Prephenate (R01715, EC 5.4.99.5). Catalysed by chorismate mutase / prephenate dehydratase: pheA (LPB400_05140).
2) Prephenate <=> Phenylpyruvate. Prephenate <=> Phenylpyruvate + H2O + CO2 (R01373, EC 4.2.1.51). Catalysed by chorismate mutase / prephenate dehydratase: pheA.
3) Phenylpyruvate <=> L-Phenylalanine. L-Phenylalanine + 2-Oxoglutarate <=> Phenylpyruvate + L-Glutamate (R00694, EC 2.6.1.1, 2.6.1.57, 2.6.1.9). Catalysed by aspartate aminotransferase: LPB400_09350; histidinol-phosphate aminotransferase: hisC; aromatic-amino-acid transaminase: LPB400_09390.
